alpha-Linolenic acid metabolism in Halorubrum lacusprofundi (strain ATCC 49239 / DSM 5036 / JCM 8891 / ACAM 34)
Subsystem of Path2Models BMID000000141623, a genome-scale metabolic model of Halorubrum lacusprofundi (strain ATCC 49239 / DSM 5036 / JCM 8891 / ACAM 34). It holds 9 reactions and 5 genes.
The model assigns no subsystems; reactions are grouped by the KEGG pathway of their KEGG reaction, so a group may be only a fragment of its pathway. Arrows are two-way because the pipeline did not curate directions.

1. R07899, EC 2.3.1.16
   CoA + OPC4-3-ketoacyl-CoA <-> acetyl-CoA(4-) + jasmonoyl-CoA  (intracellular)
   Genes: HLAC_RS09195 [Hlac_1850] or MetaCyc_GIWW_1896_MONOMER

2. R07895, EC 2.3.1.16
   CoA + OPC6-3-ketoacyl-CoA <-> acetyl-CoA(4-) + OPC4-CoA  (intracellular)
   Genes: HLAC_RS09195 [Hlac_1850] or MetaCyc_GIWW_1896_MONOMER

3. R07891, EC 2.3.1.16
   CoA + OPC8-3-ketoacyl-CoA <-> acetyl-CoA(4-) + OPC6-CoA  (intracellular)
   Genes: HLAC_RS09195 [Hlac_1850] or MetaCyc_GIWW_1896_MONOMER

4. R07889, EC 4.2.1.17, 4.2.1.74
   H2O + OPC8-trans-2-enoyl-CoA <-> OPC8-3-hydroxyacyl-CoA  (intracellular)
   Genes: MetaCyc_GIWW_1142_MONOMER or MetaCyc_GIWW_2243_MONOMER

5. R07890, EC 1.1.1.211, 1.1.1.35
   H(+) + NADH(2-) + OPC8-3-ketoacyl-CoA <-> OPC8-3-hydroxyacyl-CoA + NAD(+)  (intracellular)
   Genes: MetaCyc_GIWW_1783_MONOMER

6. R07894, EC 1.1.1.211, 1.1.1.35
   H(+) + NADH(2-) + OPC6-3-ketoacyl-CoA <-> OPC6-3-hydroxyacyl-CoA + NAD(+)  (intracellular)
   Genes: MetaCyc_GIWW_1783_MONOMER

7. R07893, EC 4.2.1.17, 4.2.1.74
   H2O + OPC6-trans-2-enoyl-CoA <-> OPC6-3-hydroxyacyl-CoA  (intracellular)
   Genes: MetaCyc_GIWW_1142_MONOMER or MetaCyc_GIWW_2243_MONOMER

8. R07898, EC 1.1.1.211, 1.1.1.35
   H(+) + NADH(2-) + OPC4-3-ketoacyl-CoA <-> OPC4-3-hydroxyacyl-CoA + NAD(+)  (intracellular)
   Genes: MetaCyc_GIWW_1783_MONOMER

9. R07897, EC 4.2.1.17, 4.2.1.74
   H2O + OPC4-trans-2-enoyl-CoA <-> OPC4-3-hydroxyacyl-CoA  (intracellular)
   Genes: MetaCyc_GIWW_1142_MONOMER or MetaCyc_GIWW_2243_MONOMER